Path2Models BMID000000140703: Fatty acid degradation
Organism: Rhodopseudomonas palustris (strain HaA2)
32 reactions and 72 genes.
The model assigns no subsystems; reactions are grouped by the KEGG pathway of their KEGG reaction, so a group may be only a fragment of its pathway. Arrows are two-way because the pipeline did not curate directions.

- H2O + crotonoyl-CoA(4-) ⇌ (S)-3-hydroxybutanoyl-CoA(4-) in the intracellular. (S)-3-Hydroxybutanoyl-CoA hydro-lyase (EC 4.2.1.-, 4.2.1.116, 4.2.1.17, 4.2.1.55), encoded by RPB_0701 or RPB_1240 or RPB_2121 or RPB_3557 or RPB_4604 or MetaCyc_GHF1_565_MONOMER or MetaCyc_GHF1_1322_MONOMER or MetaCyc_GHF1_1705_MONOMER or MetaCyc_GHF1_1711_MONOMER or MetaCyc_GHF1_1766_MONOMER or MetaCyc_GHF1_2704_MONOMER or MetaCyc_GHF1_2738_MONOMER or MetaCyc_GHF1_3601_MONOMER or MetaCyc_GHF1_3680_MONOMER or MetaCyc_GHF1_4122_MONOMER or MetaCyc_GHF1_4513_MONOMER. KEGG R03026.
- H(+) + NADH(2-) + acetoacetyl-CoA(4-) ⇌ (S)-3-hydroxybutanoyl-CoA(4-) + NAD(+) in the intracellular. (S)-3-Hydroxybutanoyl-CoA:NAD+ oxidoreductase (EC 1.1.1.157, 1.1.1.211, 1.1.1.35), encoded by RPB_1746 or RPB_4604 or RPB_0821. KEGG R01975.
- (R)-3-hydroxybutanoyl-CoA(4-) ⇌ (S)-3-hydroxybutanoyl-CoA(4-) in the intracellular. (S)-3-Hydroxybutanoyl-CoA 3-epimerase (EC 5.1.2.3), encoded by RPB_4604. KEGG R03276.
- H(+) + NADH(2-) + 3-oxohexanoyl-CoA ⇌ (S)-3-hydroxyhexanoyl-CoA + NAD(+) in the intracellular. (S)-hydroxyhexanoyl-CoA:NAD+ oxidoreductase (EC 1.1.1.211, 1.1.1.35), encoded by RPB_1746 or RPB_4604. KEGG R04748.
- H2O + trans-hex-2-enoyl-CoA ⇌ (S)-3-hydroxyhexanoyl-CoA in the intracellular. (S)-Hydroxyhexanoyl-CoA hydro-lyase (EC 4.2.1.-, 4.2.1.17, 4.2.1.74), encoded by RPB_0701 or RPB_1240 or RPB_2121 or RPB_3557 or RPB_4604. KEGG R04749.
- H(+) + NADH(2-) + 3-oxooctanoyl-CoA ⇌ (S)-3-hydroxyoctanoyl-CoA + NAD(+) in the intracellular. (S)-hydroxyoctanoyl-CoA:NAD+ oxidoreductase (EC 1.1.1.211, 1.1.1.35), encoded by RPB_1746 or RPB_4604. KEGG R04745.
- H2O + trans-oct-2-enoyl-CoA ⇌ (S)-3-hydroxyoctanoyl-CoA in the intracellular. (S)-Hydroxyoctanoyl-CoA hydro-lyase (EC 4.2.1.17, 4.2.1.74), encoded by RPB_0701 or RPB_1240 or RPB_2121 or RPB_3557 or RPB_4604. KEGG R04746.
- H(+) + NADH(2-) + 3-oxodecanoyl-CoA ⇌ (S)-3-hydroxydecanoyl-CoA + NAD(+) in the intracellular. (S)-hydroxydecanoyl-CoA:NAD+ oxidoreductase (EC 1.1.1.211, 1.1.1.35), encoded by RPB_1746 or RPB_4604. KEGG R04743.
- H2O + trans-dec-2-enoyl-CoA ⇌ (S)-3-hydroxydecanoyl-CoA in the intracellular. (S)-Hydroxydecanoyl-CoA hydro-lyase (EC 4.2.1.17, 4.2.1.74), encoded by RPB_0701 or RPB_1240 or RPB_2121 or RPB_3557 or RPB_4604 or MetaCyc_GHF1_565_MONOMER or MetaCyc_GHF1_1322_MONOMER or MetaCyc_GHF1_1705_MONOMER or MetaCyc_GHF1_1711_MONOMER or MetaCyc_GHF1_1766_MONOMER or MetaCyc_GHF1_2704_MONOMER or MetaCyc_GHF1_2738_MONOMER or MetaCyc_GHF1_3601_MONOMER or MetaCyc_GHF1_3680_MONOMER or MetaCyc_GHF1_4122_MONOMER or MetaCyc_GHF1_4513_MONOMER. KEGG R04744.
- H(+) + NADH(2-) + 3-oxolauroyl-CoA ⇌ (S)-3-hydroxylauroyl-CoA + NAD(+) in the intracellular. (S)-3-hydroxydodecanoyl-CoA:NAD+ oxidoreductase (EC 1.1.1.211, 1.1.1.35), encoded by RPB_1746 or RPB_4604. KEGG R04741.
- H2O + trans-dodec-2-enoyl-CoA(4-) ⇌ (S)-3-hydroxylauroyl-CoA in the intracellular. (S)-3-Hydroxydodecanoyl-CoA hydro-lyase (EC 4.2.1.17, 4.2.1.74), encoded by RPB_0701 or RPB_1240 or RPB_2121 or RPB_3557 or RPB_4604. KEGG R04170.
- H(+) + NADH(2-) + aldehyde ⇌ NAD(+) + a primary alcohol in the intracellular. primary_alcohol:NAD+ oxidoreductase (EC 1.1.1.1, 1.1.1.71), encoded by RPB_0946 or RPB_1148 or RPB_1871 or RPB_2474 or RPB_3418 or MetaCyc_GHF1_95_MONOMER or MetaCyc_GHF1_572_MONOMER or MetaCyc_GHF1_1123_MONOMER or MetaCyc_GHF1_1166_MONOMER or MetaCyc_GHF1_1891_MONOMER or MetaCyc_GHF1_2351_MONOMER or MetaCyc_GHF1_2505_MONOMER or MetaCyc_GHF1_2876_MONOMER or MetaCyc_GHF1_3127_MONOMER or MetaCyc_GHF1_3230_MONOMER or MetaCyc_GHF1_3235_MONOMER or MetaCyc_GHF1_3250_MONOMER or MetaCyc_GHF1_3401_MONOMER or MetaCyc_GHF1_3462_MONOMER or MetaCyc_GHF1_3478_MONOMER or MetaCyc_GHF1_3851_MONOMER or MetaCyc_GHF1_4552_MONOMER. KEGG R00623, R07326.
- H(+) + NADH(2-) + 3-oxotetradecanoyl-CoA ⇌ (S)-3-hydroxytetradecanoyl-CoA + NAD(+) in the intracellular. (S)-3-Hydroxytetradecanoyl-CoA:NAD+ oxidoreductase (EC 1.1.1.211, 1.1.1.35), encoded by RPB_1746 or RPB_4604. KEGG R04739.
- H2O + trans-tetradec-2-enoyl-CoA ⇌ (S)-3-hydroxytetradecanoyl-CoA in the intracellular. (S)-3-Hydroxytetradecanoyl-CoA hydro-lyase (EC 4.2.1.17, 4.2.1.74), encoded by RPB_0701 or RPB_1240 or RPB_2121 or RPB_3557 or RPB_4604. KEGG R04740.
- H2O + aldehyde + NAD(+) ⇌ 2 H(+) + NADH(2-) + fatty acid anion in the intracellular. Aldehyde:NAD+ oxidoreductase (EC 1.2.1.3, 1.2.1.5), encoded by RPB_3249 or MetaCyc_GHF1_3150_MONOMER or MetaCyc_GHF1_3292_MONOMER or MetaCyc_GHF1_3680_MONOMER or MetaCyc_GHF1_3892_MONOMER. KEGG R00538, R00631.
- 2-hydroxy fatty acid + H2O + an oxidized flavoprotein ⇌ a reduced flavoprotein + dioxygen + fatty acid anion in the intracellular. Fatty acid,reduced-flaboprotein:oxygen oxidoreductase (RH-hydroxylating or -epoxidizing) (EC 1.14.14.1), encoded by RPB_3645. KEGG R04121.
- H2O + aldehyde + an oxidized electron acceptor ⇌ H(+) + AH2 + fatty acid anion in the intracellular. aldehyde:acceptor oxidoreductase (EC 1.2.99.3, 1.2.99.6, 1.2.99.7), encoded by MetaCyc_GHF1_1689_MONOMER. KEGG R00544, R00638.
- H(+) + NADH(2-) + 3-oxopalmitoyl-CoA(4-) ⇌ NAD(+) + (S)-3-hydroxypalmitoyl-CoA in the intracellular. (S)-3-Hydroxyhexadecanoyl-CoA:NAD+ oxidoreductase (EC 1.1.1.211, 1.1.1.35), encoded by RPB_1746 or RPB_4604. KEGG R04737.
- H2O + (E)-hexadec-2-enoyl-CoA ⇌ (S)-3-hydroxypalmitoyl-CoA in the intracellular. (S)-3-Hydroxyhexadecanoyl-CoA hydro-lyase (EC 4.2.1.17, 4.2.1.74), encoded by RPB_0701 or RPB_1240 or RPB_2121 or RPB_3557 or RPB_4604. KEGG R04738.
- H(+) + 2 a reduced rubredoxin + NAD(+) ⇌ NADH(2-) + 2 an oxidized rubredoxin in the intracellular. rubredoxin:NAD+ oxidoreductase (EC 1.18.1.1, 1.18.1.3, 1.18.1.4), encoded by RPB_3656. KEGG R02000.
- H(+) + crotonoyl-CoA(4-) + FADH2 ⇌ H(+) + butanoyl-CoA + FAD in the intracellular. Butanoyl-CoA:oxygen 2-oxidoreductase (EC 1.3.3.6, 1.3.8.1, 1.3.8.7, 1.3.99.-, 1.3.99.2, 1.3.99.3), encoded by RPB_0216 or RPB_0559 or RPB_0992 or RPB_1146 or RPB_1238 or RPB_3267 or RPB_4074 or RPB_4606 or RPB_4641. KEGG R01175.
- CoA + 3-oxohexanoyl-CoA ⇌ acetyl-CoA(4-) + butanoyl-CoA in the intracellular. butanoyl-CoA:acetyl-CoA C-butanoyltransferase (EC 2.3.1.155, 2.3.1.16, 2.3.1.9), encoded by RPB_0509 or RPB_1682 or RPB_1748 or RPB_2101 or RPB_2350 or RPB_4151 or RPB_4605. KEGG R01177.
- CoA + acetoacetyl-CoA(4-) ⇌ 2 acetyl-CoA(4-) in the intracellular. Acetyl-CoA:acetyl-CoA C-acetyltransferase (EC 2.3.1.16, 2.3.1.9), encoded by RPB_0509 or RPB_1682 or RPB_1748 or RPB_2101 or RPB_2350 or RPB_4151 or RPB_4605. KEGG R00238.
- trans,cis-Lauro-2,6-dienoyl-CoA ⇌ cis,cis-3,6-Dodecadienoyl-CoA in the intracellular. cis,cis-3,6-Dodecadienoyl-CoA delta3-cis-delta2-trans-isomerase (EC 5.3.3.8), encoded by RPB_4604. KEGG R04756.
- H(+) + FADH2 + trans-hex-2-enoyl-CoA ⇌ H(+) + hexanoyl-CoA + FAD in the intracellular. Hexanoyl-CoA:(acceptor) 2,3-oxidoreductase (EC 1.3.3.6, 1.3.8.1, 1.3.8.7, 1.3.8.8, 1.3.99.-, 1.3.99.13, 1.3.99.2, 1.3.99.3), encoded by RPB_0216 or RPB_0559 or RPB_0992 or RPB_1146 or RPB_1238 or RPB_3267 or RPB_4074 or RPB_4606 or RPB_4641. KEGG R04751.
- H(+) + octanoyl-CoA(4-) + FAD ⇌ H(+) + FADH2 + trans-oct-2-enoyl-CoA in the intracellular. Octanoyl-CoA:oxygen 2-oxidoreductase (EC 1.3.3.6, 1.3.8.7, 1.3.8.8, 1.3.99.-, 1.3.99.13, 1.3.99.3), encoded by RPB_0216 or RPB_0559 or RPB_0992 or RPB_1146 or RPB_1238 or RPB_3267 or RPB_4074 or RPB_4606 or RPB_4641. KEGG R03777.
- H(+) + FADH2 + trans-dec-2-enoyl-CoA ⇌ H(+) + decanoyl-CoA + FAD in the intracellular. Decanoyl-CoA:(acceptor) 2,3-oxidoreductase (EC 1.3.3.6, 1.3.8.7, 1.3.8.8, 1.3.99.-, 1.3.99.13, 1.3.99.3), encoded by RPB_0216 or RPB_0559 or RPB_0992 or RPB_1146 or RPB_1238 or RPB_3267 or RPB_4074 or RPB_4606 or RPB_4641. KEGG R04754.
- H(+) + lauroyl-CoA(4-) + FAD ⇌ H(+) + FADH2 + trans-dodec-2-enoyl-CoA(4-) in the intracellular. Lauroyl-CoA:(acceptor) 2,3-oxidoreductase (EC 1.3.3.6, 1.3.8.7, 1.3.8.8, 1.3.99.-, 1.3.99.13, 1.3.99.3), encoded by RPB_0216 or RPB_0559 or RPB_0992 or RPB_1146 or RPB_1238 or RPB_3267 or RPB_4074 or RPB_4606 or RPB_4641. KEGG R03857.
- H(+) + CO(2) + crotonoyl-CoA(4-) + FADH2 ⇌ 2 H(+) + glutaryl-CoA(5-) + FAD in the intracellular. Glutaryl-CoA:(acceptor) 2,3-oxidoreductase (decarboxylating) (EC 1.3.8.6, 1.3.99.7), encoded by RPB_1162. KEGG R02487.
- H(+) + myristoyl-CoA(4-) + FAD ⇌ H(+) + FADH2 + trans-tetradec-2-enoyl-CoA in the intracellular. Tetradecanoyl-CoA:(acceptor) 2,3-oxidoreductase (EC 1.3.3.6, 1.3.8.7, 1.3.8.8, 1.3.8.9, 1.3.99.-, 1.3.99.13, 1.3.99.3), encoded by RPB_0216 or RPB_0559 or RPB_0992 or RPB_1146 or RPB_1238 or RPB_3267 or RPB_4074 or RPB_4606 or RPB_4641. KEGG R03990.
- H(+) + palmitoyl-CoA + FAD ⇌ H(+) + FADH2 + (E)-hexadec-2-enoyl-CoA in the intracellular. Palmitoyl-CoA:oxygen 2-oxidoreductase (EC 1.3.3.6, 1.3.8.7, 1.3.8.8, 1.3.8.9, 1.3.99.-, 1.3.99.13, 1.3.99.3), encoded by RPB_0216 or RPB_0559 or RPB_0992 or RPB_1146 or RPB_1238 or RPB_3267 or RPB_4074 or RPB_4606 or RPB_4641. KEGG R01279.
- diphosphate(3-) + AMP + palmitoyl-CoA ⇌ palmitate + CoA + ATP in the intracellular. Palmitate:CoA ligase (AMP-forming) (EC 6.2.1.12, 6.2.1.3), encoded by RPB_1344 or RPB_1560 or RPB_1747 or RPB_3597 or RPB_4080 or RPB_4700 or MetaCyc_GHF1_1706_MONOMER or MetaCyc_GHF1_3641_MONOMER. KEGG R01280.